One subsystem of Salmonella_enterica_subsp._enterica_serovar_Typhimurium_str._LT2_SEED_model (yw595/SEED), a genome-scale metabolic model of Salmonella enterica subsp. enterica serovar Typhimurium str. LT2: 9 reactions and 5 genes.
The model file names no subsystems; reactions are grouped by the subsystem or pathway that their identifiers have in BiGG, VMH, KEGG or MetaCyc, so a group may be only a fragment of its pathway.

- NAD + 5-Methyltetrahydrofolate <-> NADH + H+ + 5-10-Methylenetetrahydrofolate in the cytosol. 5-methyltetrahydrofolate:NAD+ oxidoreductase (EC 1.5.1.20), encoded by peg.4328.
- NADP + 5-10-Methylenetetrahydrofolate <-> NADPH + 5-10-Methenyltetrahydrofolate in the cytosol. 5,10-methylenetetrahydrofolate:NADP+ oxidoreductase (EC 1.5.1.5), encoded by peg.575.
- H2O + 5-10-Methenyltetrahydrofolate <-> H+ + 10-Formyltetrahydrofolate in the cytosol. 5,10-Methenyltetrahydrofolate 5-hydrolase(decyclizing) (EC 6.3.4.3), encoded by peg.575.
- NADP + 5-Methyltetrahydrofolate <-> NADPH + H+ + 5-10-Methylenetetrahydrofolate in the cytosol. 5-methyltetrahydrofolate:NADP+ oxidoreductase (EC 1.5.1.20), encoded by peg.4328.
- ATP + 5-Formyltetrahydrofolate -> ADP + Phosphate + 5-10-Methenyltetrahydrofolate in the cytosol. 5-Formyltetrahydrofolate cyclo-ligase (ADP-forming) (EC 6.3.3.2), encoded by peg.3243.
- L-Glutamate + 5-Formyltetrahydrofolate <-> H+ + Tetrahydrofolate + N-Formyl-L-glutamate in the cytosol. 5-Formyltetrahydrofolate:L-glutamate N-formiminotransferase (EC 2.1.2.5), encoded by AUTOCOMPLETION.
- NADP + Tetrahydrofolate <-> NADPH + H+ + Dihydrofolate in the cytosol. 5,6,7,8-Tetrahydrofolate:NADP+ oxidoreductase (EC 1.5.1.3), encoded by peg.90.
- NADP + Dihydrofolate <-> NADPH + H+ + Folate in the cytosol. Dihydrofolate:NADP+ oxidoreductase (EC 1.5.1.3), encoded by peg.90.
- 2 NADPH + 2 H+ + Folate <-> 2 NADP + Tetrahydrofolate in the cytosol. dihydrofolate reductase (EC 1.5.1.3), encoded by AUTOCOMPLETION.

Subsystem: One carbon pool by folate